Organism: Escherichia coli E24377A
Category: Metabolite Pathway / Metabolic

## Summary
Phospholipids are membrane components in E. coli. The major phospholipids of E. coli are phosphatidylethanolamine, phosphatidylglycerol, and cardiolipin. All phospholipids contain sn-glycerol-3-phosphate esterified with fatty acids at the sn-1 and sn-2 positions. The reaction starts from a glycerone phosphate (dihydroxyacetone phosphate) produced in glycolysis. The glycerone phosphate is transformed into an sn-glycerol 3-phosphate (glycerol 3 phosphate) by NADPH-driven glycerol-3-phosphate dehydrogenase. sn-Glycerol 3-phosphate is transformed to a 1-acyl-sn-glycerol 3-phosphate (lysophosphatidic acid). This can be achieved by an sn-glycerol-3-phosphate acyltransferase that interacts either with a long-chain acyl-CoA or with an acyl-[acp]. The 1-acyl-sn-glycerol 3-phosphate is transformed into a 1,2-diacyl-sn-glycerol 3-phosphate (phosphatidic acid) through a 1-acylglycerol-3-phosphate O-acyltransferase. This compound is then converted into a CPD-diacylglycerol through a CTP phosphatidate cytididyltransferase. CPD-diacylglycerol can be transformed either into an L-1-phosphatidylserine or an L-1-phosphatidylglycerol-phosphate through a phosphatidylserine synthase or a phosphatidylglycerophosphate synthase, respectively. The L-1-phosphatidylserine transforms into L-1-phosphatidylethanolamine through a phosphatidylserine decarboxylase. On the other hand, L-1-phosphatidylglycerol-phosphate gets transformed into an L-1-phosphatidyl-glycerol through a phosphatidylglycerophosphatase. These 2 products combine to produce a cardiolipin and an ethanolamine. The L-1 phosphatidyl-glycerol can also interact with cardiolipin synthase resulting in a glycerol and a cardiolipin.

## References
PMID 8041620, PMID 9278503, PMID 16738553, PMID 10074094, PMID 6251087, PMID 6997313, PMID 1557036, PMID 2995358, PMID 2002065, PMID 9205837, PMID 3042771, PMID 7610040, PMID 3003065, PMID 8195097, PMID 9097040, PMID 2846511, PMID 8940025

Pathway: Phospholipid Biosynthesis CL(14:0/15:0cycw5/17:0cycw7/14:0) (SMP0602929)